One subsystem of AGORA2 Bacillus cereus AH1271, a genome-scale metabolic model of Bacillus cereus AH1271, version 2.01: 10 reactions and 13 genes.

1. Erythrose 4-phosphate dehydrogenase, EC 1.2.1.72
   D-Erythrose 4-phosphate + H2O + NAD+ <-> 4-Phospho-D-erythronate + 2 H+ + NADH  (cytosol)
   Genes: 526992.3.2698.peg
   MetaNetX MNXR1822

2. Erythronate 4-phosphate (4per) dehydrogenase, EC 1.1.1.290
   4-Phospho-D-erythronate + NAD+ <-> H+ + NADH + 2-Oxo-3-hydroxy-4-phosphobutanoate  (cytosol)
   Genes: 526992.3.788_4.peg
   MetaNetX MNXR4160

3. O-Phospho-4-hydroxy-L-threonine:2-oxoglutarate aminotransferase, EC 2.6.1.52
   L-glutamate + 2-Oxo-3-hydroxy-4-phosphobutanoate <-> 2-Oxoglutarate + O-Phospho-4-hydroxy-L-threonine  (cytosol)
   Genes: 526992.3.787.peg
   MetaNetX MNXR32039

4. 4-Hydroxy-L-threonine synthase, EC 4.2.3.1
   H2O + O-Phospho-4-hydroxy-L-threonine -> 4-Hydroxy-L-threonine + phosphate  (cytosol)
   Genes: BCERE0028_RS09045 or WP_000276443.1
   MetaNetX MNXR239

5. Pyridoxine biosynthesis glutamine amidotransferase, EC 2.4.2.-
   Glyceraldehyde 3-phosphate + L-glutamine + D-ribulose 5-phosphate(2-) -> L-glutamate + 3 H2O + H+ + phosphate + Pyridoxal 5-phosphate  (cytosol)
   Genes: BCERE0028_RS00010 or BCERE0028_RS00015
   MetaNetX MNXR79873

6. Pyridoxamine Kinase, EC 2.7.1.35
   ATP + Pyridoxamine -> ADP + H+ + Pyridoxamine 5-phosphate  (cytosol)
   Genes: WP_000612664.1 or BCERE0028_RS09050 or WP_000345502.1 or BCERE0028_RS21395
   Rhea 25107; KEGG R02493; MetaNetX MNXR103357

7. Pyridoxamine 5-Phosphate Oxidase, EC 1.4.3.5
   H2O + O2 + Pyridoxamine 5-phosphate -> Hydrogen peroxide + Ammonium + Pyridoxal 5-phosphate  (cytosol)
   Genes: BCERE0028_RS21020
   MetaNetX MNXR84084

8. Pyridoxal Kinase, EC 2.7.1.35
   ATP + Pyridoxal -> ADP + H+ + Pyridoxal 5-phosphate  (cytosol)
   Genes: 526992.3.3060_12.peg
   Rhea 10227; KEGG R00174; MetaNetX MNXR103361

9. Pyridoxine Kinase, EC 2.7.1.35
   ATP + Pyridoxine -> ADP + H+ + Pyridoxine 5-phosphate  (cytosol)
   Genes: WP_000345502.1 or BCERE0028_RS21395 or BCERE0028_RS09050 or WP_000612664.1
   Rhea 25111; KEGG R01909; MetaNetX MNXR103362

10. pyridoxine 5-phosphate oxidase (anaerboic, EC 1.4.3.5
   NAD+ + Pyridoxine 5-phosphate -> H+ + NADH + Pyridoxal 5-phosphate  (cytosol)

Genes: BCERE0028_RS09045, WP_000276443.1, 526992.3.2698.peg, 526992.3.787.peg, 526992.3.788_4.peg, BCERE0028_RS00010, BCERE0028_RS00015, BCERE0028_RS21020, WP_000612664.1, BCERE0028_RS09050, WP_000345502.1, BCERE0028_RS21395, 526992.3.3060_12.peg

Subsystem: Vitamin B6 metabolism